KBase model GCF_000222485.1: Porphyrin and chlorophyll metabolism
Organism: Cyclobacterium marinum DSM 745
22 reactions and 16 genes.
The model file names no subsystems; reactions are grouped by the subsystem or pathway that their identifiers have in BiGG, VMH, KEGG or MetaCyc, so a group may be only a fragment of its pathway.

1. Uroporphyrinogen I carboxy-lyase (rxn03384_c0), EC 4.1.1.37
   4 H+ + UroporphyrinogenI <-> 4 CO2 + CoproporphyrinogenI  (cytosol)
   Genes: CYCMA_RS03870

2. 5-aminolevulinate hydro-lyase (adding 5-aminolevulinate and cyclizing; porphobilinogen-forming) (rxn00029_c0), EC 4.2.1.24
   2 5-Aminolevulinate -> 2 H2O + H+ + Porphobilinogen  (cytosol)
   Genes: CYCMA_RS13195

3. porphobilinogen:(4-[2-carboxyethyl]-3-[carboxymethyl]pyrrol-2-yl)methyltransferase (hydrolysing) (rxn00060_c0), EC 2.5.1.61, 4.3.1.8
   H2O + 4 Porphobilinogen -> 4 NH3 + Hydroxymethylbilane  (cytosol)
   Genes: CYCMA_RS03965

4. Hydroxymethylbilane hydro-lyase(cyclizing) (rxn02264_c0), EC 4.2.1.75
   Hydroxymethylbilane -> H2O + UroporphyrinogenIII  (cytosol)

5. Uroporphyrinogen-III carboxy-lyase (rxn02288_c0), EC 4.1.1.37
   4 H+ + UroporphyrinogenIII <-> 4 CO2 + CoproporphyrinogenIII  (cytosol)
   Genes: CYCMA_RS03870

6. coproporphyrinogen-III:S-adenosyl-L-methionine oxidoreductase(decarboxylating) (rxn04704_c0), EC 1.3.98.3, 1.3.99.22
   2 S-Adenosyl-L-methionine + CoproporphyrinogenIII <-> 2 CO2 + 2 L-Methionine + ProtoporphyrinogenIX + 2 5'-Deoxyadenosine  (cytosol)
   Genes: CYCMA_RS12605

7. Coproporphyrinogen:oxygen oxidoreductase(decarboxylating) (rxn02303_c0), EC 1.3.3.3
   O2 + 2 H+ + CoproporphyrinogenIII <-> 2 H2O + 2 CO2 + ProtoporphyrinogenIX  (cytosol)
   Genes: CYCMA_RS03105

8. Protoporphyrinogen-IX:oxygen oxidoreductase (rxn02304_c0), EC 1.3.3.4
   3 O2 + 2 ProtoporphyrinogenIX -> 6 H2O + 2 Protoporphyrin  (cytosol)

9. protoheme ferro-lyase (protoporphyrin-forming) (rxn00224_c0), EC 4.99.1.1
   Protoporphyrin + Fe2+ <-> Heme + 2 H+  (cytosol)
   Genes: CYCMA_RS08505

10. protoheme IX farnesyltransferase (rxn08707_c0), EC 2.5.1.-
   H2O + Heme + Farnesyldiphosphate <-> PPi + H+ + hemeO  (cytosol)
   Genes: CYCMA_RS11295

11. (S)-4-Amino-5-oxopentanoate 4,5-aminomutase (rxn01629_c0), EC 5.4.3.8
   5-Aminolevulinate <-> L-Glutamate1-semialdehyde  (cytosol)
   Genes: CYCMA_RS00680 and CYCMA_RS02350 and CYCMA_RS04995 and CYCMA_RS00700

12. L-glutamate-semialdehyde: NADP+ oxidoreductase(L-glutamyl-tRNA(Glu)-forming) (rxn06591_c0), EC 1.2.1.70
   NADPH + H+ + L-Glutamyl-tRNA-Glu <-> NADP + L-Glutamate1-semialdehyde + tRNA-Glu  (cytosol)
   Genes: CYCMA_RS12530

13. L-Glutamate:tRNA(Glu) ligase (AMP-forming) (rxn06937_c0), EC 6.1.1.17, 6.1.1.24
   ATP + L-Glutamate + tRNA-Glu -> PPi + AMP + H+ + L-Glutamyl-tRNA-Glu  (cytosol)
   Genes: CYCMA_RS10315

14. S-Adenosyl-L-methionine:uroporphyrin-III C-methyltransferase (rxn02056_c0), EC 4.99.1.4
   2 H+ + Siroheme <-> Sirohydrochlorin + Fe2+  (cytosol)
   Genes: CYCMA_RS05150

15. Fe(II):oxygen oxidoreductase (rxn00056_c0), EC 1.16.3.1
   O2 + 4 H+ + 4 Fe2+ <-> 2 H2O + 4 fe3  (cytosol)
   Genes: CYCMA_RS18995 and CYCMA_RS03145

16. S-Adenosyl-L-methionine:uroporphyrin-III C-methyltransferase (rxn02774_c0), EC 1.3.1.76
   NAD + Precorrin 2 -> NADH + 2 H+ + Sirohydrochlorin  (cytosol)

17. ATP:cobinamide Cobeta-adenosyltransferase (rxn05029_c0), EC 2.5.1.17
   ATP + H+ + Cobinamide -> Triphosphate + Adenosyl cobinamide  (cytosol)

18. Adenosyl cobinamide kinase (rxn03536_c0), EC 2.7.1.156
   ATP + Adenosyl cobinamide -> ADP + H+ + Adenosyl cobinamide phosphate  (cytosol)

19. Adenosyl cobinamide phosphate guanyltransferase (rxn03537_c0), EC 2.7.7.62
   GTP + Adenosyl cobinamide phosphate -> PPi + H+ + Adenosylcobinamide-GDP  (cytosol)

20. Adenosylcobalamin 5'-phosphate synthase (rxn03538_c0), EC 2.7.8.26
   alpha-Ribazole + Adenosylcobinamide-GDP -> H+ + GMP + Calomide  (cytosol)

21. Nicotinate-nucleotide:dimethylbenzimidazole phospho-D-ribosyltransferase (rxn02897_c0), EC 2.4.2.21
   Nicotinate ribonucleotide + Dimethylbenzimidazole -> H+ + Niacin + alpha-Ribazole 5'-phosphate  (cytosol)

22. alpha-ribazole 5-phosphate phosphatase (rxn03150_c0), EC 3.1.3.73
   H2O + alpha-Ribazole 5'-phosphate -> Phosphate + alpha-Ribazole  (cytosol)